Terpenoid backbone biosynthesis in Clostridioides difficile R20291
Subsystem of 645463.57 (emmamglass/PATHGENN), a genome-scale metabolic model of Clostridioides difficile R20291. It holds 12 reactions and 14 genes.
The model file names no subsystems; reactions are grouped by the subsystem or pathway that their identifiers have in BiGG, VMH, KEGG or MetaCyc, so a group may be only a fragment of its pathway.
Identifiers like cdf:CD630_35660 are KEGG genes, often of other species, which seem to stand in for this genome's matching genes.

- 4--cytidine5-diphospho-2-C-methyl-D-erythritol + ATP <=> 2-phospho-4--cytidine5-diphospho-2-C-methyl-D-erythritol + ADP + H+ in the cytosol. Cdp-Me Kinase (EC 2.7.1.148), encoded by cdf:CD630_35660.
- 2-C-methyl-D-erythritol2-4-cyclodiphosphate + 2 H+ + 2 Reducedferredoxin <=> 1-Hydroxy-2-methyl-2-butenyl 4-diphosphate + H2O + 2 Oxidizedferredoxin in the cytosol. (E)-4-hydroxy-3-methylbut-2-en-1-yl-diphosphate:oxidized ferredoxin (EC 1.17.7.1), encoded by cdc:CD196_1992.
- NADH + H+ + 1-Hydroxy-2-methyl-2-butenyl 4-diphosphate => H2O + NAD + DMAPP in the cytosol. (E)-4-hydroxy-3-methylbut-2-en-1-yl diphosphate reductase (EC 1.17.1.2), encoded by cdc:CD196_1738 or tfr:BR63_04245 or sth:STH1670.
- Isopentenyldiphosphate <=> DMAPP in the cytosol. Isopentenylpyrophosphate Isomerase (EC 5.3.3.2), encoded by mcol:MCOLE_v1c04920.
- Isopentenyldiphosphate + DMAPP => PPi + H+ + Geranyldiphosphate in the cytosol. (2E,6E)-farnesyl diphosphate synthetase (EC 2.5.1.1), encoded by cdf:CD630_12050.
- Geranyldiphosphate + Isopentenyldiphosphate => PPi + H+ + Farnesyldiphosphate in the cytosol. (2E,6E)-farnesyl diphosphate synthase (EC 2.5.1.10), encoded by cdf:CD630_12050.
- Farnesyldiphosphate + 4 Isopentenyldiphosphate => all-trans-Heptaprenyl diphosphate + 4 PPi + 4 H+ in the cytosol. Heppp Synthase (EC 2.5.1.30), encoded by sth:STH903 or cdf:CD630_32720.
- Isopentenyldiphosphate + Farnesyldiphosphate => Geranylgeranyl diphosphate + PPi + H+ in the cytosol. Trans,Trans-Farnesyl-Diphosphate:Isopentenyl-Diphosphate Farnesyltranstransferase (EC 2.5.1.29), encoded by cdf:CD630_12050.
- NADPH + H+ + 1-Hydroxy-2-methyl-2-butenyl 4-diphosphate => H2O + NADP + Isopentenyldiphosphate in the cytosol. (E)-4-hydroxy-3-methylbut-2-en-1-yl diphosphate reductase (EC 1.17.1.2), encoded by cdc:CD196_1738 or tfr:BR63_04245 or sth:STH1670.
- 7 Isopentenyldiphosphate + trans,trans,cis-Geranylgeranyl diphosphate => Bactoprenyl diphosphate + 7 PPi + 7 H+ in the cytosol. Di-Trans,Poly-Cis-Decaprenyl-Diphosphate:Isopentenyl-Diphosphate (EC 2.5.1.31), encoded by cdf:CD630_21360 or cdf:CD630_27620.
- 2-C-methyl-D-erythritol4-phosphate + NADP <=> NADPH + H+ + 1-deoxy-D-xylulose5-phosphate in the cytosol. 1-Deoxy-D-xylulose-5-phosphate isomeroreductase (EC 1.1.1.267), encoded by psim:KR76_10670 or cdc:CD196_1994.
- CMP + 2-C-methyl-D-erythritol2-4-cyclodiphosphate => 2-phospho-4--cytidine5-diphospho-2-C-methyl-D-erythritol in the cytosol. 2-C-methyl-D-erythritol 2,4-cyclodiphosphate synthase (EC 4.6.1.12), encoded by cdc:CD196_0049.

Genes: cdf:CD630_21360, cdf:CD630_27620, cdf:CD630_35660, cdc:CD196_1992, mcol:MCOLE_v1c04920, sth:STH903, cdf:CD630_32720, psim:KR76_10670, cdc:CD196_1994, cdc:CD196_0049, cdc:CD196_1738, tfr:BR63_04245, sth:STH1670, cdf:CD630_12050